pentachlorophenol degradation in Limosilactobacillus reuteri
Subsystem of I49 (AGStecher/OMM12-Resource), a genome-scale metabolic model of Limosilactobacillus reuteri. It holds 3 reactions and 1 gene.

1. 3-oxoadipate:NAD+ oxidoreductase (rxn02141_c0), EC 1.3.1.32
   H+ + NADH + Maleylacetate -> NAD + 3-Oxoadipate  (cytosol)
   Genes: QQR15551_1
   KEGG R02988; MetaNetX MNXR107871

2. 3-oxoadipate:NADP+ oxidoreductase (rxn02142_c0), EC 1.3.1.32
   H+ + NADPH + Maleylacetate -> NADP + 3-Oxoadipate  (cytosol)
   Genes: QQR15551_1
   KEGG R02989; MetaNetX MNXR107872

3. maleylacetate reductase (rxn16086_c0), EC 1.3.1.32
   H+ + NADH + 5-Methylmaleylacetate -> NAD + 2-Methyl-3-oxoadipate  (cytosol)
   Genes: QQR15551_1